A KEGG organism pathway
Organism: Serratia marcescens subsp. marcescens Db11 (Prokaryotes > Bacteria > Enterobacteria > Serratia)
Genes are placed on KEGG's reference pathway by orthology. The organism may not use every step.

[Reaction sequence 1]
Step 1: Phosphoenolpyruvate + D-Erythrose 4-phosphate => 2-Dehydro-3-deoxy-D-arabino-heptonate 7-phosphate. Phosphoenolpyruvate + D-Erythrose 4-phosphate + H2O <=> 2-Dehydro-3-deoxy-D-arabino-heptonate 7-phosphate + Orthophosphate (R01826, EC 2.5.1.54). Catalysed by 3-deoxy-7-phosphoheptulonate synthase: aroG (SMDB11_0532), aroF (SMDB11_0179), aroH (SMDB11_1446).
Step 2: 2-Dehydro-3-deoxy-D-arabino-heptonate 7-phosphate => 3-Dehydroquinate. 2-Dehydro-3-deoxy-D-arabino-heptonate 7-phosphate <=> 3-Dehydroquinate + Orthophosphate (R03083, EC 4.2.3.4). Catalysed by 3-dehydroquinate synthase: aroB (SMDB11_3850).
Step 3: 3-Dehydroquinate <=> 3-Dehydroshikimate. 3-Dehydroquinate <=> 3-Dehydroshikimate + H2O (R03084, EC 4.2.1.10). Catalysed by 3-dehydroquinate dehydratase II: SMDB11_3667.
Step 4: 3-Dehydroshikimate <=> Shikimate. Shikimate + NADP+ <=> 3-Dehydroshikimate + NADPH + H+ (R02413, EC 1.1.1.25). Catalysed by shikimate dehydrogenase: aroE (SMDB11_3756).
Step 5: Shikimate => Shikimate 3-phosphate. ATP + Shikimate <=> ADP + Shikimate 3-phosphate (R02412, EC 2.7.1.71). Catalysed by shikimate kinase: aroL (SMDB11_0278), aroK (SMDB11_3851).
Step 6: Shikimate 3-phosphate <=> 5-O-(1-Carboxyvinyl)-3-phosphoshikimate. Phosphoenolpyruvate + Shikimate 3-phosphate <=> Orthophosphate + 5-O-(1-Carboxyvinyl)-3-phosphoshikimate (R03460, EC 2.5.1.19). Catalysed by 3-phosphoshikimate 1-carboxyvinyltransferase: aroA (SMDB11_0990).
Step 7: 5-O-(1-Carboxyvinyl)-3-phosphoshikimate => Chorismate. 5-O-(1-Carboxyvinyl)-3-phosphoshikimate <=> Chorismate + Orthophosphate (R01714, EC 4.2.3.5). Catalysed by chorismate synthase: aroC (SMDB11_2767).

[Reaction sequence 2]
Step 1: Chorismate => Anthranilate. Chorismate + Ammonia <=> Anthranilate + Pyruvate + H2O (R00985, EC 4.1.3.27). Catalysed by anthranilate synthase component I: trpE (SMDB11_1933); anthranilate synthase component II: trpG (SMDB11_1934). Alternatively: Chorismate + L-Glutamine <=> Anthranilate + Pyruvate + L-Glutamate (R00986, EC 4.1.3.27). Catalysed by anthranilate synthase component I: trpE; anthranilate synthase component II: trpG.
Step 2: Anthranilate <=> N-(5-Phospho-D-ribosyl)anthranilate. N-(5-Phospho-D-ribosyl)anthranilate + Diphosphate <=> Anthranilate + 5-Phospho-alpha-D-ribose 1-diphosphate (R01073, EC 2.4.2.18). Catalysed by anthranilate phosphoribosyltransferase: trpD (SMDB11_1935).
Step 3: N-(5-Phospho-D-ribosyl)anthranilate <=> 1-(2-Carboxyphenylamino)-1-deoxy-D-ribulose 5-phosphate (R03509, EC 5.3.1.24). Catalysed by indole-3-glycerol phosphate synthase / phosphoribosylanthranilate isomerase: trpC (SMDB11_1936).
Step 4: 1-(2-Carboxyphenylamino)-1-deoxy-D-ribulose 5-phosphate <=> Indoleglycerol phosphate. 1-(2-Carboxyphenylamino)-1-deoxy-D-ribulose 5-phosphate <=> Indoleglycerol phosphate + CO2 + H2O (R03508, EC 4.1.1.48). Catalysed by indole-3-glycerol phosphate synthase / phosphoribosylanthranilate isomerase: trpC.
Step 5: Indoleglycerol phosphate <=> L-Tryptophan. L-Serine + Indoleglycerol phosphate <=> L-Tryptophan + D-Glyceraldehyde 3-phosphate + H2O (R02722, EC 4.2.1.20). Catalysed by tryptophan synthase alpha chain: trpA (SMDB11_1938); tryptophan synthase beta chain: trpB (SMDB11_1937).

[Reaction sequence 3]
Step 1: Chorismate <=> Prephenate (R01715, EC 5.4.99.5). Catalysed by chorismate mutase: aroQ (SMDB11_4572), SMDB11_1350; chorismate mutase / prephenate dehydratase: pheA (SMDB11_0181); chorismate mutase / prephenate dehydrogenase: tyrA (SMDB11_0180).
Step 2: Prephenate => Phenylpyruvate. Prephenate <=> Phenylpyruvate + H2O + CO2 (R01373, EC 4.2.1.51, 4.2.1.91). Catalysed by cyclohexadienyl dehydratase: pheC (SMDB11_3702); chorismate mutase / prephenate dehydratase: pheA.
Step 3: Phenylpyruvate <=> L-Phenylalanine. L-Phenylalanine + 2-Oxoglutarate <=> Phenylpyruvate + L-Glutamate (R00694, EC 2.6.1.1, 2.6.1.57, 2.6.1.9). Catalysed by aspartate aminotransferase: aspC (SMDB11_1013); histidinol-phosphate aminotransferase: hisC (SMDB11_0885); aromatic-amino-acid transaminase: tyrB (SMDB11_3699), SMDB11_2360.

[Reaction sequence 4]
Step 1: Chorismate <=> Prephenate. Reaction R01715 (aroQ, SMDB11_1350, pheA, tyrA), as in step 1 of reaction sequence 3.
Step 2: Prephenate <=> 3-(4-Hydroxyphenyl)pyruvate. Prephenate + NAD+ <=> 3-(4-Hydroxyphenyl)pyruvate + CO2 + NADH + H+ (R01728, EC 1.3.1.12). Catalysed by chorismate mutase / prephenate dehydrogenase: tyrA.
Step 3: 3-(4-Hydroxyphenyl)pyruvate <=> L-Tyrosine. L-Tyrosine + 2-Oxoglutarate <=> 3-(4-Hydroxyphenyl)pyruvate + L-Glutamate (R00734, EC 2.6.1.1, 2.6.1.57, 2.6.1.9). Catalysed by aspartate aminotransferase: aspC; histidinol-phosphate aminotransferase: hisC; aromatic-amino-acid transaminase: tyrB, SMDB11_2360.

[Further reactions]
  Prephenate => L-Arogenate. Oxaloacetate + L-Arogenate <=> L-Aspartate + Prephenate (R01731, EC 2.6.1.57). Catalysed by aromatic-amino-acid transaminase: tyrB, SMDB11_2360.
  L-Arogenate => L-Phenylalanine. L-Arogenate <=> L-Phenylalanine + H2O + CO2 (R00691, EC 4.2.1.51, 4.2.1.91). Catalysed by cyclohexadienyl dehydratase: pheC; chorismate mutase / prephenate dehydratase: pheA.
  Indoleglycerol phosphate <=> Indole. Indoleglycerol phosphate <=> Indole + D-Glyceraldehyde 3-phosphate (R02340, EC 4.2.1.20). Catalysed by tryptophan synthase alpha chain: trpA; tryptophan synthase beta chain: trpB.
  Indole => L-Tryptophan. L-Serine + Indole <=> L-Tryptophan + H2O (R00674, EC 4.2.1.20). Catalysed by tryptophan synthase alpha chain: trpA; tryptophan synthase beta chain: trpB.

The pathway described above: Phenylalanine, tyrosine and tryptophan biosynthesis - Serratia marcescens subsp. marcescens Db11
KEGG pathway smac00400
Class: Metabolism > Amino acid metabolism

[Modules complete in this genome]
  Shikimate pathway, phosphoenolpyruvate + erythrose-4P => chorismate (M00022)
  Tryptophan biosynthesis, chorismate => tryptophan (M00023)
  Phenylalanine biosynthesis, chorismate => phenylpyruvate => phenylalanine (M00024)
  Tyrosine biosynthesis, chorismate => HPP => tyrosine (M00025)
